A KEGG organism pathway
Organism: Streptococcus pneumoniae G54 (serotype 19F) (Prokaryotes > Bacteria > Bacilli > Streptococcus)
Projected from a reference pathway through KEGG orthologs, so not all of it need apply to this organism.

## Reactions
* UDP-N-acetyl-alpha-D-glucosamine => UDP-N-acetyl-3-(1-carboxyvinyl)-D-glucosamine. Phosphoenolpyruvate + UDP-N-acetyl-alpha-D-glucosamine <=> UDP-N-acetyl-3-(1-carboxyvinyl)-D-glucosamine + Orthophosphate (R00660, EC 2.5.1.7). Catalysed by UDP-N-acetylglucosamine 1-carboxyvinyltransferase: murA1 (SPG_1002), murA2 (SPG_1867).
* UDP-N-acetyl-3-(1-carboxyvinyl)-D-glucosamine => UDP-N-acetylmuramate. UDP-N-acetylmuramate + NAD+ <=> UDP-N-acetyl-3-(1-carboxyvinyl)-D-glucosamine + NADH + H+ (R03191, EC 1.3.1.98). Catalysed by UDP-N-acetylmuramate dehydrogenase: murB (SPG_1329).
* UDP-N-acetylmuramate => UDP-N-acetylmuramoyl-L-alanine. ATP + UDP-N-acetylmuramate + L-Alanine <=> ADP + Orthophosphate + UDP-N-acetylmuramoyl-L-alanine (R03193, EC 6.3.2.8). Catalysed by UDP-N-acetylmuramate--alanine ligase: murC (SPG_1445).
* UDP-N-acetylmuramoyl-L-alanine => UDP-N-acetylmuramoyl-L-alanyl-D-glutamate. ATP + UDP-N-acetylmuramoyl-L-alanine + D-Glutamate <=> ADP + Orthophosphate + UDP-N-acetylmuramoyl-L-alanyl-D-glutamate (R02783, EC 6.3.2.9). Catalysed by UDP-N-acetylmuramoylalanine--D-glutamate ligase: murD (SPG_0628).
* UDP-N-acetylmuramoyl-L-alanyl-D-glutamate => UDP-N-acetylmuramoyl-L-alanyl-gamma-D-glutamyl-L-lysine. ATP + UDP-N-acetylmuramoyl-L-alanyl-D-glutamate + L-Lysine <=> ADP + Orthophosphate + UDP-N-acetylmuramoyl-L-alanyl-gamma-D-glutamyl-L-lysine (R02786, EC 6.3.2.7). Catalysed by UDP-N-acetylmuramoyl-L-alanyl-D-glutamate-L-lysine ligase: murE (SPG_1456).
* UDP-N-acetylmuramoyl-L-alanyl-gamma-D-glutamyl-L-lysine + D-Alanyl-D-alanine => UDPMurNAc(oyl-L-Ala-D-gamma-Glu-L-Lys-D-Ala-D-Ala). ATP + UDP-N-acetylmuramoyl-L-alanyl-gamma-D-glutamyl-L-lysine + D-Alanyl-D-alanine <=> ADP + Orthophosphate + UDPMurNAc(oyl-L-Ala-D-gamma-Glu-L-Lys-D-Ala-D-Ala) (R04573, EC 6.3.2.10). Catalysed by UDP-N-acetylmuramoyl-tripeptide--D-alanyl-D-alanine ligase: murF (SPG_1579).
* UDPMurNAc(oyl-L-Ala-D-gamma-Glu-L-Lys-D-Ala-D-Ala) + di-trans,poly-cis-Undecaprenyl phosphate => MurAc(oyl-L-Ala-D-gamma-Glu-L-Lys-D-Ala-D-Ala)-diphospho-undecaprenol. UDPMurNAc(oyl-L-Ala-D-gamma-Glu-L-Lys-D-Ala-D-Ala) + di-trans,poly-cis-Undecaprenyl phosphate <=> UMP + MurAc(oyl-L-Ala-D-gamma-Glu-L-Lys-D-Ala-D-Ala)-diphospho-undecaprenol (R05629, EC 2.7.8.13). Catalysed by phospho-N-acetylmuramoyl-pentapeptide-transferase: SPG_0306.
* MurAc(oyl-L-Ala-D-gamma-Glu-L-Lys-D-Ala-D-Ala)-diphospho-undecaprenol => Undecaprenyl-diphospho-N-acetylmuramoyl-(N-acetylglucosamine)-L-alanyl-gamma-D-glutamyl-L-lysyl-D-alanyl-D-alanine. MurAc(oyl-L-Ala-D-gamma-Glu-L-Lys-D-Ala-D-Ala)-diphospho-undecaprenol + UDP-N-acetyl-alpha-D-glucosamine <=> Undecaprenyl-diphospho-N-acetylmuramoyl-(N-acetylglucosamine)-L-alanyl-gamma-D-glutamyl-L-lysyl-D-alanyl-D-alanine + UDP (R05662, EC 2.4.1.227). Catalysed by UDP-N-acetylglucosamine--N-acetylmuramyl-(pentapeptide) pyrophosphoryl-undecaprenol N-acetylglucosamine transferase: murG (SPG_0629).
* Undecaprenyl-diphospho-N-acetylmuramoyl-(N-acetylglucosamine)-L-alanyl-gamma-D-glutamyl-L-lysyl-D-alanyl-D-alanine => Undecaprenyl-diphospho-N-acetylmuramoyl-(N-acetylglucosamine)-L-alanyl-D-isoglutaminyl-L-lysyl-D-alanyl-D-alanine. ATP + Undecaprenyl-diphospho-N-acetylmuramoyl-(N-acetylglucosamine)-L-alanyl-gamma-D-glutamyl-L-lysyl-D-alanyl-D-alanine + Ammonia <=> ADP + Orthophosphate + Undecaprenyl-diphospho-N-acetylmuramoyl-(N-acetylglucosamine)-L-alanyl-D-isoglutaminyl-L-lysyl-D-alanyl-D-alanine (R05030, EC 6.3.5.13). Catalysed by lipid II isoglutaminyl synthase (glutamine-hydrolysing): SPG_1514; lipid II isoglutaminyl synthase (glutamine-hydrolysing): SPG_1513.
* Undecaprenyl-diphospho-N-acetylmuramoyl-(N-acetylglucosamine)-L-alanyl-gamma-D-glutamyl-L-lysyl-D-alanyl-D-alanine => Undecaprenyl-diphospho-N-acetylmuramoyl-(N-acetylglucosamine)-L-alanyl-gamma-D-glutamyl-L-lysyl-(L-alanyl)-D-alanyl-D-alanine. L-Alanyl-tRNA + Undecaprenyl-diphospho-N-acetylmuramoyl-(N-acetylglucosamine)-L-alanyl-gamma-D-glutamyl-L-lysyl-D-alanyl-D-alanine <=> tRNA(Ala) + Undecaprenyl-diphospho-N-acetylmuramoyl-(N-acetylglucosamine)-L-alanyl-gamma-D-glutamyl-L-lysyl-(L-alanyl)-D-alanyl-D-alanine (R08779, EC 2.3.2.10). Catalysed by serine/alanine adding enzyme: SPG_0558.
* Undecaprenyl-diphospho-N-acetylmuramoyl-(N-acetylglucosamine)-L-alanyl-gamma-D-glutamyl-L-lysyl-(L-alanyl)-D-alanyl-D-alanine => Undecaprenyl-diphospho-N-acetylmuramoyl-(N-acetylglucosamine)-L-alanyl-gamma-D-glutamyl-L-lysyl-(L-alanyl-L-alanyl)-D-alanyl-D-alanine. L-Alanyl-tRNA + Undecaprenyl-diphospho-N-acetylmuramoyl-(N-acetylglucosamine)-L-alanyl-gamma-D-glutamyl-L-lysyl-(L-alanyl)-D-alanyl-D-alanine <=> tRNA(Ala) + Undecaprenyl-diphospho-N-acetylmuramoyl-(N-acetylglucosamine)-L-alanyl-gamma-D-glutamyl-L-lysyl-(L-alanyl-L-alanyl)-D-alanyl-D-alanine (R08780, EC 2.3.2.-). Catalysed by alanine adding enzyme: SPG_0559.
* UDP-N-acetylmuramoyl-L-alanyl-gamma-D-glutamyl-meso-2,6-diaminopimelate + D-Alanyl-D-alanine => UDP-N-acetylmuramoyl-L-alanyl-D-glutamyl-6-carboxy-L-lysyl-D-alanyl-D-alanine. ATP + UDP-N-acetylmuramoyl-L-alanyl-gamma-D-glutamyl-meso-2,6-diaminopimelate + D-Alanyl-D-alanine <=> ADP + Orthophosphate + UDP-N-acetylmuramoyl-L-alanyl-D-glutamyl-6-carboxy-L-lysyl-D-alanyl-D-alanine (R04617, EC 6.3.2.10). Catalysed by UDP-N-acetylmuramoyl-tripeptide--D-alanyl-D-alanine ligase: murF.
* UDP-N-acetylmuramoyl-L-alanyl-D-glutamyl-6-carboxy-L-lysyl-D-alanyl-D-alanine + di-trans,poly-cis-Undecaprenyl phosphate => Undecaprenyl-diphospho-N-acetylmuramoyl-L-alanyl-D-glutamyl-meso-2,6-diaminopimeloyl-D-alanyl-D-alanine. UDP-N-acetylmuramoyl-L-alanyl-D-glutamyl-6-carboxy-L-lysyl-D-alanyl-D-alanine + di-trans,poly-cis-Undecaprenyl phosphate <=> UMP + Undecaprenyl-diphospho-N-acetylmuramoyl-L-alanyl-D-glutamyl-meso-2,6-diaminopimeloyl-D-alanyl-D-alanine (R05630, EC 2.7.8.13). Catalysed by phospho-N-acetylmuramoyl-pentapeptide-transferase: SPG_0306.
* Undecaprenyl-diphospho-N-acetylmuramoyl-L-alanyl-D-glutamyl-meso-2,6-diaminopimeloyl-D-alanyl-D-alanine => Undecaprenyl-diphospho-N-acetylmuramoyl-(N-acetylglucosamine)-L-alanyl-D-glutamyl-meso-2,6-diaminopimeloyl-D-alanyl-D-alanine. Undecaprenyl-diphospho-N-acetylmuramoyl-L-alanyl-D-glutamyl-meso-2,6-diaminopimeloyl-D-alanyl-D-alanine + UDP-N-acetyl-alpha-D-glucosamine <=> Undecaprenyl-diphospho-N-acetylmuramoyl-(N-acetylglucosamine)-L-alanyl-D-glutamyl-meso-2,6-diaminopimeloyl-D-alanyl-D-alanine + UDP (R05032, EC 2.4.1.227). Catalysed by UDP-N-acetylglucosamine--N-acetylmuramyl-(pentapeptide) pyrophosphoryl-undecaprenol N-acetylglucosamine transferase: murG.
* UDP-N-acetyl-3-(1-carboxyvinyl)-D-glucosamine => UDP-N-acetylmuramate. UDP-N-acetylmuramate + NADP+ <=> UDP-N-acetyl-3-(1-carboxyvinyl)-D-glucosamine + NADPH + H+ (R03192, EC 1.3.1.98). Catalysed by UDP-N-acetylmuramate dehydrogenase: murB.
* D-Alanine <=> D-Alanyl-D-alanine. ATP + 2 D-Alanine <=> ADP + Orthophosphate + D-Alanyl-D-alanine (R01150, EC 6.3.2.4). Catalysed by D-alanine-D-alanine ligase: ddlA (SPG_1580).
* di-trans,poly-cis-Undecaprenol => di-trans,poly-cis-Undecaprenyl phosphate. ATP + di-trans,poly-cis-Undecaprenol <=> ADP + di-trans,poly-cis-Undecaprenyl phosphate (R05626, EC 2.7.1.66). Catalysed by undecaprenol kinase: dgkA (SPG_0892).
* trans,trans-Farnesyl diphosphate => di-trans,poly-cis-Undecaprenyl diphosphate. trans,trans-Farnesyl diphosphate + 8 Isopentenyl diphosphate <=> di-trans,poly-cis-Undecaprenyl diphosphate + 8 Diphosphate (R06447, EC 2.5.1.31). Catalysed by undecaprenyl diphosphate synthase: SPG_0246.
* di-trans,poly-cis-Undecaprenyl diphosphate => di-trans,poly-cis-Undecaprenyl phosphate. di-trans,poly-cis-Undecaprenyl diphosphate + H2O <=> di-trans,poly-cis-Undecaprenyl phosphate + Orthophosphate (R05627, EC 3.6.1.27). Catalysed by undecaprenyl-diphosphatase: bacA (SPG_0421); undecaprenyl-diphosphatase: SPG_0443.

## Other genes on the map
* SPG_0334: penicillin-binding protein 1A [K05366; EC 2.4.99.28, 3.4.16.4]
* SPG_1925: penicillin-binding protein 2A [K12555; EC 2.4.99.28, 3.4.16.4]
* SPG_0795: penicillin-binding protein 3, D-alanyl-D-alanine carboxypeptidase [K07258; EC 3.4.16.4]
* SPG_0573: D-alanyl-D-alanine carboxypeptidase, putative [K07260; EC 3.4.17.14]
* SPG_2036: penicillin-binding protein 1B [K03693]
* SPG_1582: penicillin-binding protein 2B [K00687]
* pbp2X (SPG_0305): penicillin-binding protein 2X [K12556]

Name of this pathway: Peptidoglycan biosynthesis - Streptococcus pneumoniae G54 (serotype 19F)
KEGG pathway spx00550
Class: Metabolism > Glycan biosynthesis and metabolism
